blankName (saracardoso/Metabolic_Models): Keratan sulfate degradation
Organism: Homo sapiens
76 reactions and 13 genes.

1. MAR07373, EC 3.2.1.51
   H2O + keratan sulfate I => 6-deoxy-L-galactose + keratan sulfate I, degradation product 1  (extracellular)
   Genes: FUCA2 or FUCA1

2. MAR07375, EC 3.2.1.51
   H2O + keratan sulfate I => 6-deoxy-L-galactose + keratan sulfate I, degradation product 1  (lysosome)
   Genes: FUCA2 or FUCA1

3. MAR07376, EC 3.5.1.26
   H2O + keratan sulfate I, degradation product 1 => [protein]-L-asparagine + keratan sulfate I, degradation product 2  (lysosome)
   Genes: AGA

4. MAR07377, EC 3.2.1.96
   H2O + keratan sulfate I, degradation product 2 => keratan sulfate I, degradation product 3 + N-acetylglucosamine  (lysosome)
   Genes: ENGASE

5. MAR07378, EC 3.1.6.4, 3.2.1.18, 3.2.1.23, 3.4.16.5
   H2O + keratan sulfate I, degradation product 3 => keratan sulfate I, degradation product 4 + N-acetylneuraminate  (lysosome)
   Genes: CTSA and GALNS and GLB1 and NEU1

6. MAR07379, EC 3.1.6.4, 3.2.1.18, 3.2.1.23, 3.4.16.5
   H2O + keratan sulfate I, degradation product 4 => H+ + keratan sulfate I, degradation product 5 + sulfate  (lysosome)
   Genes: CTSA and GALNS and GLB1 and NEU1

7. MAR07380, EC 3.1.6.4, 3.2.1.18, 3.2.1.23, 3.4.16.5
   2 H2O + keratan sulfate I, degradation product 5 => 2 galactose + keratan sulfate I, degradation product 6  (lysosome)
   Genes: CTSA and GALNS and GLB1 and NEU1

8. MAR07381, EC 3.1.6.14
   H2O + keratan sulfate I, degradation product 6 => H+ + keratan sulfate I, degradation product 7 + sulfate  (lysosome)
   Genes: GNS

9. MAR07383, EC 3.2.1.52
   2 H2O + keratan sulfate I, degradation product 7 => keratan sulfate I, degradation product 8 + 2 N-acetylglucosamine  (lysosome)
   Genes: HEXB or HEXD or HEXA

10. MAR07384, EC 3.1.6.4, 3.2.1.18, 3.2.1.23, 3.4.16.5
   H2O + keratan sulfate I, degradation product 8 => galactose + keratan sulfate I, degradation product 9  (lysosome)
   Genes: CTSA and GALNS and GLB1 and NEU1

11. MAR07385, EC 3.1.6.14
   H2O + keratan sulfate I, degradation product 9 => H+ + keratan sulfate I, degradation product 10 + sulfate  (lysosome)
   Genes: GNS

12. MAR07386, EC 3.2.1.52
   H2O + keratan sulfate I, degradation product 10 => keratan sulfate I, degradation product 11 + N-acetylglucosamine  (lysosome)
   Genes: HEXB or HEXD or HEXA

13. MAR07388, EC 3.1.6.4, 3.2.1.18, 3.2.1.23, 3.4.16.5
   H2O + keratan sulfate I, degradation product 11 => galactose + keratan sulfate I, degradation product 12  (lysosome)
   Genes: CTSA and GALNS and GLB1 and NEU1

14. MAR07389, EC 3.1.6.14
   H2O + keratan sulfate I, degradation product 12 => H+ + keratan sulfate I, degradation product 13 + sulfate  (lysosome)
   Genes: GNS

15. MAR07390, EC 3.2.1.52
   H2O + keratan sulfate I, degradation product 13 => keratan sulfate I, degradation product 14 + N-acetylglucosamine  (lysosome)
   Genes: HEXB or HEXD or HEXA

16. MAR07392, EC 3.1.6.4, 3.2.1.18, 3.2.1.23, 3.4.16.5
   H2O + keratan sulfate I, degradation product 14 => galactose + keratan sulfate I, degradation product 15  (lysosome)
   Genes: CTSA and GALNS and GLB1 and NEU1

17. MAR07393, EC 3.1.6.14
   H2O + keratan sulfate I, degradation product 15 => H+ + keratan sulfate I, degradation product 16 + sulfate  (lysosome)
   Genes: GNS

18. MAR07394, EC 3.2.1.52
   H2O + keratan sulfate I, degradation product 16 => keratan sulfate I, degradation product 17 + N-acetylglucosamine  (lysosome)
   Genes: HEXB or HEXD or HEXA

19. MAR07396, EC 3.1.6.4, 3.2.1.18, 3.2.1.23, 3.4.16.5
   H2O + keratan sulfate I, degradation product 17 => galactose + keratan sulfate I, degradation product 18  (lysosome)
   Genes: CTSA and GALNS and GLB1 and NEU1

20. MAR07397, EC 3.1.6.14
   H2O + keratan sulfate I, degradation product 18 => H+ + keratan sulfate I, degradation product 19 + sulfate  (lysosome)
   Genes: GNS

21. MAR07399, EC 3.2.1.52
   H2O + keratan sulfate I, degradation product 19 => keratan sulfate I, degradation product 20 + N-acetylglucosamine  (lysosome)
   Genes: HEXB or HEXD or HEXA

22. MAR07400, EC 3.1.6.4, 3.2.1.18, 3.2.1.23, 3.4.16.5
   H2O + keratan sulfate I, degradation product 20 => galactose + keratan sulfate I, degradation product 21  (lysosome)
   Genes: CTSA and GALNS and GLB1 and NEU1

23. MAR07401, EC 3.1.6.14
   H2O + keratan sulfate I, degradation product 21 => H+ + keratan sulfate I, degradation product 22 + sulfate  (lysosome)
   Genes: GNS

24. MAR07402, EC 3.2.1.52
   H2O + keratan sulfate I, degradation product 22 => keratan sulfate I, degradation product 23 + N-acetylglucosamine  (lysosome)
   Genes: HEXB or HEXD or HEXA

25. MAR07404, EC 3.1.6.4, 3.2.1.18, 3.2.1.23, 3.4.16.5
   H2O + keratan sulfate I, degradation product 23 => galactose + keratan sulfate I, degradation product 24  (lysosome)
   Genes: CTSA and GALNS and GLB1 and NEU1

26. MAR07405, EC 3.1.6.14
   H2O + keratan sulfate I, degradation product 24 => H+ + keratan sulfate I, degradation product 25 + sulfate  (lysosome)
   Genes: GNS

27. MAR07406, EC 3.2.1.52
   H2O + keratan sulfate I, degradation product 25 => keratan sulfate I, degradation product 26 + N-acetylglucosamine  (lysosome)
   Genes: HEXB or HEXD or HEXA

28. MAR07408, EC 3.1.6.4, 3.2.1.18, 3.2.1.23, 3.4.16.5
   H2O + keratan sulfate I, degradation product 26 => galactose + keratan sulfate I, degradation product 27  (lysosome)
   Genes: CTSA and GALNS and GLB1 and NEU1

29. MAR07409, EC 3.1.6.14
   H2O + keratan sulfate I, degradation product 27 => H+ + keratan sulfate I, degradation product 28 + sulfate  (lysosome)
   Genes: GNS

30. MAR07410, EC 3.2.1.52
   H2O + keratan sulfate I, degradation product 28 => keratan sulfate I, degradation product 29 + N-acetylglucosamine  (lysosome)
   Genes: HEXB or HEXD or HEXA

31. MAR07412, EC 3.1.6.4, 3.2.1.18, 3.2.1.23, 3.4.16.5
   H2O + keratan sulfate I, degradation product 29 => galactose + keratan sulfate I, degradation product 30  (lysosome)
   Genes: CTSA and GALNS and GLB1 and NEU1

32. MAR07413, EC 3.1.6.14
   H2O + keratan sulfate I, degradation product 30 => H+ + keratan sulfate I, degradation product 31 + sulfate  (lysosome)
   Genes: GNS

33. MAR07414, EC 3.2.1.52
   H2O + keratan sulfate I, degradation product 31 => keratan sulfate I, degradation product 32 + N-acetylglucosamine  (lysosome)
   Genes: HEXB or HEXD or HEXA

34. MAR07416, EC 3.1.6.4, 3.2.1.18, 3.2.1.23, 3.4.16.5
   H2O + keratan sulfate I, degradation product 32 => galactose + keratan sulfate I, degradation product 33  (lysosome)
   Genes: CTSA and GALNS and GLB1 and NEU1

35. MAR07417, EC 3.1.6.14
   H2O + keratan sulfate I, degradation product 33 => H+ + keratan sulfate I, degradation product 34 + sulfate  (lysosome)
   Genes: GNS

36. MAR07419, EC 3.2.1.52
   H2O + keratan sulfate I, degradation product 34 => keratan sulfate I, degradation product 35 + N-acetylglucosamine  (lysosome)
   Genes: HEXB or HEXD or HEXA

37. MAR07420, EC 3.1.6.4, 3.2.1.18, 3.2.1.23, 3.4.16.5
   H2O + keratan sulfate I, degradation product 35 => galactose + keratan sulfate I, degradation product 36  (lysosome)
   Genes: CTSA and GALNS and GLB1 and NEU1

38. MAR07421, EC 3.1.6.14
   H2O + keratan sulfate I, degradation product 36 => H+ + keratan sulfate I, degradation product 37 + sulfate  (lysosome)
   Genes: GNS

39. MAR07422, EC 3.2.1.52
   H2O + keratan sulfate I, degradation product 37 => keratan sulfate I, degradation product 38 + N-acetylglucosamine  (lysosome)
   Genes: HEXB or HEXD or HEXA

40. MAR07424, EC 3.1.6.4, 3.2.1.18, 3.2.1.23, 3.4.16.5
   H2O + keratan sulfate I, degradation product 38 => galactose + keratan sulfate I, degradation product 39  (lysosome)
   Genes: CTSA and GALNS and GLB1 and NEU1

41. MAR07425, EC 3.2.1.52
   H2O + keratan sulfate I, degradation product 39 => keratan sulfate I, degradation product 40 + N-acetylglucosamine  (lysosome)
   Genes: HEXB or HEXD or HEXA

42. MAR07426, EC 3.1.6.4, 3.2.1.18, 3.2.1.23, 3.4.16.5
   H2O + keratan sulfate I, degradation product 40 => galactose + keratan sulfate I, degradation product 41  (lysosome)
   Genes: CTSA and GALNS and GLB1 and NEU1

43. MAR07427, EC 3.2.1.52
   H2O + keratan sulfate I, degradation product 41 => (alpha-D-mannosyl)2-beta-D-mannosyl-N-acetylglucosamine + N-acetylglucosamine  (lysosome)
   Genes: HEXB or HEXD or HEXA

44. MAR07423, EC 3.2.1.52
   2 H2O + keratan sulfate I, degradation product 36 => H+ + keratan sulfate I, degradation product 38 + N-acetylglucosamine + sulfate  (lysosome)
   Genes: HEXB or HEXD or HEXA

45. MAR07418, EC 3.2.1.52
   2 H2O + keratan sulfate I, degradation product 33 => H+ + keratan sulfate I, degradation product 35 + N-acetylglucosamine + sulfate  (lysosome)
   Genes: HEXB or HEXD or HEXA

46. MAR07415, EC 3.2.1.52
   2 H2O + keratan sulfate I, degradation product 30 => H+ + keratan sulfate I, degradation product 32 + N-acetylglucosamine + sulfate  (lysosome)
   Genes: HEXB or HEXD or HEXA

47. MAR07411, EC 3.2.1.52
   2 H2O + keratan sulfate I, degradation product 27 => H+ + keratan sulfate I, degradation product 29 + N-acetylglucosamine + sulfate  (lysosome)
   Genes: HEXB or HEXD or HEXA

48. MAR07407, EC 3.2.1.52
   2 H2O + keratan sulfate I, degradation product 24 => H+ + keratan sulfate I, degradation product 26 + N-acetylglucosamine + sulfate  (lysosome)
   Genes: HEXB or HEXD or HEXA

49. MAR07403, EC 3.2.1.52
   2 H2O + keratan sulfate I, degradation product 21 => H+ + keratan sulfate I, degradation product 23 + N-acetylglucosamine + sulfate  (lysosome)
   Genes: HEXB or HEXD or HEXA

50. MAR07398, EC 3.2.1.52
   2 H2O + keratan sulfate I, degradation product 18 => H+ + keratan sulfate I, degradation product 20 + N-acetylglucosamine + sulfate  (lysosome)
   Genes: HEXB or HEXD or HEXA

51. MAR07395, EC 3.2.1.52
   2 H2O + keratan sulfate I, degradation product 15 => H+ + keratan sulfate I, degradation product 17 + N-acetylglucosamine + sulfate  (lysosome)
   Genes: HEXB or HEXD or HEXA

52. MAR07391, EC 3.2.1.52
   2 H2O + keratan sulfate I, degradation product 12 => H+ + keratan sulfate I, degradation product 14 + N-acetylglucosamine + sulfate  (lysosome)
   Genes: HEXB or HEXD or HEXA

53. MAR07387, EC 3.2.1.52
   2 H2O + keratan sulfate I, degradation product 9 => H+ + keratan sulfate I, degradation product 11 + N-acetylglucosamine + sulfate  (lysosome)
   Genes: HEXB or HEXD or HEXA

54. MAR07382, EC 3.2.1.52
   3 H2O + keratan sulfate I, degradation product 6 => H+ + keratan sulfate I, degradation product 8 + 2 N-acetylglucosamine + sulfate  (lysosome)
   Genes: HEXB or HEXD or HEXA

55. MAR07455, EC 3.1.6.4, 3.2.1.18, 3.2.1.23, 3.4.16.5
   H2O + keratan sulfate II (core 2-linked) => keratan sulfate II (core 2-linked), degradation product 1 + N-acetylneuraminate  (lysosome)
   Genes: CTSA and GALNS and GLB1 and NEU1

56. MAR07456, EC 3.1.6.4, 3.2.1.18, 3.2.1.23, 3.4.16.5
   H2O + keratan sulfate II (core 2-linked), degradation product 1 => H+ + keratan sulfate II (core 2-linked), degradation product 2 + sulfate  (lysosome)
   Genes: CTSA and GALNS and GLB1 and NEU1

57. MAR07457, EC 3.1.6.4, 3.2.1.18, 3.2.1.23, 3.4.16.5
   2 H2O + keratan sulfate II (core 2-linked), degradation product 2 => 2 galactose + keratan sulfate II (core 2-linked), degradation product 3  (lysosome)
   Genes: CTSA and GALNS and GLB1 and NEU1

58. MAR07458, EC 3.1.6.14
   H2O + keratan sulfate II (core 2-linked), degradation product 3 => H+ + keratan sulfate II (core 2-linked), degradation product 4 + sulfate  (lysosome)
   Genes: GNS

59. MAR07460, EC 3.2.1.52
   H2O + keratan sulfate II (core 2-linked), degradation product 4 => keratan sulfate II (core 2-linked), degradation product 5 + N-acetylglucosamine  (lysosome)
   Genes: HEXB or HEXD or HEXA

60. MAR07461, EC 3.1.6.4, 3.2.1.18, 3.2.1.23, 3.4.16.5
   H2O + keratan sulfate II (core 2-linked), degradation product 5 => galactose + keratan sulfate II (core 2-linked), degradation product 6  (lysosome)
   Genes: CTSA and GALNS and GLB1 and NEU1

61. MAR07462, EC 3.2.1.52
   2 H2O + keratan sulfate II (core 2-linked), degradation product 6 => H+ + keratan sulfate II (core 2-linked), degradation product 8 + N-acetylglucosamine + sulfate  (lysosome)
   Genes: HEXB or HEXD or HEXA

62. MAR07465, EC 3.1.6.4, 3.2.1.18, 3.2.1.23, 3.4.16.5
   H2O + keratan sulfate II (core 2-linked), degradation product 8 => galactose + keratan sulfate II (core 2-linked), degradation product 9  (lysosome)
   Genes: CTSA and GALNS and GLB1 and NEU1

63. MAR07466, EC 3.2.1.52
   H2O + keratan sulfate II (core 2-linked), degradation product 9 => F1alpha + N-acetylglucosamine  (lysosome)
   Genes: HEXB or HEXD or HEXA

64. MAR07467, EC 3.1.6.4, 3.2.1.18, 3.2.1.23, 3.4.16.5
   F1alpha + H2O => core 6 + galactose  (lysosome)
   Genes: CTSA and GALNS and GLB1 and NEU1

65. MAR07468
   core 6 + H2O => N-acetylglucosamine + Tn-antigen  (lysosome)

66. MAR07469, EC 3.2.1.49
   H+ + Tn-antigen + UDP => [protein]-L-serine + UDP-N-acetyl-D-galactosamine  (lysosome)
   Genes: NAGA

67. N-Acetylgalactosaminidase, Alpha- (MAR01524), EC 3.2.1.49
   H+ + Tn-antigen + UDP => UDP-N-acetyl-D-galactosamine + Protein-Linked Serine Or Threonine Residue (O-Glycosylation Site)  (lysosome)
   Genes: NAGA
   Evidence: PMID 2174888, 2551294

68. MAR07463, EC 3.1.6.14
   H2O + keratan sulfate II (core 2-linked), degradation product 6 => H+ + keratan sulfate II (core 2-linked), degradation product 7 + sulfate  (lysosome)
   Genes: GNS

69. MAR07464, EC 3.2.1.52
   H2O + keratan sulfate II (core 2-linked), degradation product 7 => keratan sulfate II (core 2-linked), degradation product 8 + N-acetylglucosamine  (lysosome)
   Genes: HEXB or HEXD or HEXA

70. MAR07459, EC 3.2.1.52
   2 H2O + keratan sulfate II (core 2-linked), degradation product 3 => H+ + keratan sulfate II (core 2-linked), degradation product 5 + N-acetylglucosamine + sulfate  (lysosome)
   Genes: HEXB or HEXD or HEXA

71. MAR07484, EC 3.1.6.4, 3.2.1.18, 3.2.1.23, 3.4.16.5
   H2O + keratan sulfate II (core 4-linked) => keratan sulfate II (core 4-linked), degradation product 1 + N-acetylneuraminate  (lysosome)
   Genes: CTSA and GALNS and GLB1 and NEU1

72. MAR07485, EC 3.1.6.4, 3.2.1.18, 3.2.1.23, 3.4.16.5
   H2O + keratan sulfate II (core 4-linked), degradation product 1 => H+ + keratan sulfate II (core 4-linked), degradation product 2 + sulfate  (lysosome)
   Genes: CTSA and GALNS and GLB1 and NEU1

73. MAR07486, EC 3.1.6.4, 3.2.1.18, 3.2.1.23, 3.4.16.5
   2 H2O + keratan sulfate II (core 4-linked), degradation product 2 => 2 galactose + keratan sulfate II (core 4-linked), degradation product 3  (lysosome)
   Genes: CTSA and GALNS and GLB1 and NEU1

74. MAR07487, EC 3.1.6.14
   H2O + keratan sulfate II (core 4-linked), degradation product 3 => H+ + keratan sulfate II (core 4-linked), degradation product 4 + sulfate  (lysosome)
   Genes: GNS

75. MAR07489, EC 3.2.1.52
   2 H2O + keratan sulfate II (core 4-linked), degradation product 4 => keratan sulfate II (core 2-linked), degradation product 5 + 2 N-acetylglucosamine  (lysosome)
   Genes: HEXB or HEXD or HEXA

76. MAR07488, EC 3.2.1.52
   3 H2O + keratan sulfate II (core 4-linked), degradation product 3 => H+ + keratan sulfate II (core 2-linked), degradation product 5 + 2 N-acetylglucosamine + sulfate  (lysosome)
   Genes: HEXB or HEXD or HEXA